# Glyoxylate and dicarboxylate metabolism - Chlamydia trachomatis L2b/Ams1
KEGG pathway ctrm00630
Organism: Chlamydia trachomatis L2b/Ams1 (Prokaryotes > Bacteria > Chlamydiota > Chlamydia)
Derived from the reference map by orthology, which does not show that the pathway is active here.
Class: Metabolism > Carbohydrate metabolism

Reactions:
Glycine => L-Serine. 5,10-Methylenetetrahydrofolate + Glycine + H2O <=> Tetrahydrofolate + L-Serine (R00945, EC 2.1.2.1). Catalysed by glycine hydroxymethyltransferase: L2BAMS1_00450.
Glycine => Ammonia. Glycine + Tetrahydrofolate + NAD+ <=> 5,10-Methylenetetrahydrofolate + Ammonia + CO2 + NADH + H+ (R01221, EC 1.4.1.27). Catalysed by dihydrolipoyl dehydrogenase: L2BAMS1_00584; glycine cleavage system H protein: L2BAMS1_00287.
(S)-Malate <=> Oxaloacetate. (S)-Malate + NAD+ <=> Oxaloacetate + NADH + H+ (R00342, EC 1.1.1.37). Catalysed by malate dehydrogenase: L2BAMS1_00389.

Compounds on the reference map, across all species:
Oxygen; CO2; Ammonia; Pyruvate; Acetyl-CoA; L-Glutamate; 2-Oxoglutarate; Hydrogen peroxide; Acetate; Oxaloacetate; Glycine; Succinate; Glyoxylate; L-Aspartate; Formate; L-Glutamine; L-Serine; Succinyl-CoA; Propanoyl-CoA; Glycerone phosphate; Butanoyl-CoA; (S)-Malate; Citrate; Glycolate; Hydroxypyruvate; 3-Phospho-D-glycerate; Oxalate; D-Glycerate; Glycolaldehyde; Isocitrate; Oxalyl-CoA; Acetoacetyl-CoA; cis-Aconitate; meso-Tartaric acid; 2-Phospho-D-glycerate; (S)-Methylmalonyl-CoA; Formyl-CoA; Crotonoyl-CoA; Pentanoyl-CoA; (R,R)-Tartaric acid; Dihydroxyfumarate; 2-Phosphoglycolate; 4-Hydroxy-2-oxoglutarate; 2-Hydroxy-3-oxopropanoate; D-Ribulose 1,5-bisphosphate; (R)-Methylmalonyl-CoA; Ethylene glycol; Mesaconate; 3-Ethylmalate; 3-Oxalomalate; 3-Propylmalate; Formyl phosphate; 2-Hydroxy-3-oxoadipate; 2-Hydroxy-3-oxosuccinate; trans-2,3-Epoxysuccinate; (R)-3-Hydroxybutanoyl-CoA; L-threo-3-Methylaspartate; L-Malyl-CoA; Iminoaspartate; L-erythro-3-Methylmalyl-CoA; 2-Methylfumaryl-CoA; N-Formylderivatives; (2S)-Ethylmalonyl-CoA; (2S)-Methylsuccinyl-CoA; D-erythro-3-Hydroxyaspartate; (2R)-Ethylmalonyl-CoA; D-Ribulose 1-phosphate

Related pathways:
Glycolysis / Gluconeogenesis; Citrate cycle (TCA cycle); Pentose phosphate pathway; Purine metabolism; Alanine, aspartate and glutamate metabolism; Glycine, serine and threonine metabolism; Cysteine and methionine metabolism; Pyruvate metabolism; Carbon fixation by Calvin cycle
